AGORA2 Escherichia coli KTE107: Lysine metabolism
Organism: Escherichia coli KTE107
21 reactions and 23 genes.

- N2-Acetyl-L-aminoadipyl-delta-phosphate + NADPH -> N2-Acetyl-L-aminoadipate semialdehyde + NADP+ + phosphate in the cytosol. Lysine biosynthesis AAA pathway 2/AcetylCoA to Lysine, encoded by WP_000799956.1 or A1WS_RS03950.
- H2O + Lysopine + NADP+ <-> H+ + L-lysine + NADPH + Pyruvate in the cytosol. N2-(D-1-carboxylethyl)-L-lysine:NADP+ oxidoreductase (L-lysine-forming), encoded by A1WS_RS19545 or WP_001295331.1.
- L-lysine <-> (3S)-3,6-Diaminohexanoate in the cytosol. Lysine 2,3-aminomutase (EC 5.4.3.2), encoded by A1WS_RS23135.
- H+ + L-lysine -> 1,5-Diaminopentane + CO2 in the cytosol. lysine decarboxylase (EC 4.1.1.18), encoded by (WP_000978651.1 or WP_001295380.1) or A1WS_RS23205 or A1WS_RS21105.
- 1,5-Diaminopentane + 2-Oxoglutarate -> L-glutamate + H2O + H+ + Piperideine in the cytosol. Cadaverine aminotranferase, no gene assigned.
- 5-Aminopentanoate + 2-Oxoglutarate <-> L-glutamate + 5-Oxopentanoate in the cytosol. 5-aminopentanoate:2-oxoglutarate aminotransferase (EC 2.6.1.48), no gene assigned.
- 2-Oxoglutarate + N-Succinyl-LL-2,6-diaminoheptanedioate <-> L-glutamate + N-Succinyl-2-L-amino-6-oxoheptanedioate in the cytosol. succinyldiaminopimelate transaminase (EC 2.6.1.17), encoded by 1182703.3.4139_8.peg.
- H2O + NAD+ + 5-Oxopentanoate <-> Glutarate + 2 H+ + NADH in the cytosol. glutarate-semialdehyde:NAD+ oxidoreductase (EC 1.2.1.20), no gene assigned.
- ATP + CoA + Glutarate -> ADP + glutaryl-CoA(5-) + phosphate in the cytosol. glutaryl-CoA synthetase (EC 6.2.1.6), no gene assigned.
- 2 H2O + NAD+ + Piperideine -> 5-Aminopentanoate + H+ + NADH in the cytosol. Piperideine dehydrogenase (EC 1.5.1), no gene assigned.
- L-lysine <-> D-lysine in the cytosol. Lysine racemase, encoded by A1WS_RS01925 or A1WS_RS09810.
- D-lysine <-> 2,5-Diaminohexanoate in the cytosol. D-2,6-Diaminohexanoic acid 5,6-aminomutase, encoded by WP_000045305.1.
- L-Aspartate 4-semialdehyde + Pyruvate <-> 4-hydroxy-tetrahydrodipicolinate + H2O + H+ in the cytosol. 4-hydroxy-tetrahydrodipicolinate synthase, encoded by 1182703.3.3158.peg.
- 4-hydroxy-tetrahydrodipicolinate + H+ + NADH <-> H2O + NAD+ + 2,3,4,5-Tetrahydrodipicolinate in the cytosol. 4-hydroxy-tetrahydrodipicolinate reductase, encoded by 1182703.3.413.peg.
- H2O + Succinyl-CoA + 2,3,4,5-Tetrahydrodipicolinate -> CoA + N-Succinyl-2-L-amino-6-oxoheptanedioate in the cytosol. tetrahydrodipicolinate succinylase (EC 2.3.1.117), encoded by 1182703.3.571.peg.
- H2O + N6-Acetyl-LL-2,6-diaminoheptanedioate <-> LL-2,6-Diaminoheptanedioate + Acetate in the cytosol. N-acetyl-L,L-diaminopimelate deacetylase (EC 3.5.1.47), encoded by 1182703.3.4610_17.peg.
- LL-2,6-Diaminoheptanedioate <-> meso-2,6-Diaminoheptanedioate in the cytosol. diaminopimelate epimerase (EC 5.1.1.7), encoded by WP_001160654.1 or A1WS_RS02100.
- meso-2,6-Diaminoheptanedioate + H+ -> CO2 + L-lysine in the cytosol. diaminopimelate decarboxylase (EC 4.1.1.20), encoded by 1182703.3.2789_21.peg or 1182703.3.4627_22.peg.
- S-Adenosyl-L-methionine + Peptidyl-L-lysine -> Protein N6-Methyl-L-Lysine + S-Adenosyl-L-homocysteine in the cytosol. HMR 6975 (EC 2.1.1.43), encoded by A1WS_RS10315.
- Protein N6-Methyl-L-Lysine + S-Adenosyl-L-methionine -> Protein N6,N6-dimethyl-L-lysine + S-Adenosyl-L-homocysteine in the cytosol. S-Adenosyl-L-Methionine:Cytochrome-C-L-Lysine N6-Methyltransferase (EC 2.1.1.43), encoded by A1WS_RS10315.
- H2O + N-Succinyl-LL-2,6-diaminoheptanedioate -> LL-2,6-Diaminoheptanedioate + Succinate in the cytosol. succinyl-diaminopimelate desuccinylase (EC 3.5.1.18), encoded by 1182703.3.3151.peg.